# Cationic antimicrobial peptide (CAMP) resistance - Bacillus anthracis A0248
KEGG pathway bai01503
Organism: Bacillus anthracis A0248 (Prokaryotes > Bacteria > Bacilli > Bacillus)
The steps and any description are KEGG's general ones. This genome's genes are matched to them by orthology.
Class: Human Diseases > Drug resistance: antimicrobial

[Interactions and regulation (reference wiring, genes placed by orthology)]
dltD/dltD2 binds dltB.
dltC binds D-Alanine.

[Genes]
cwlD (BAA_0163): N-acetylmuramoyl-L-alanine amidase CwlD [K01448; EC 3.5.1.28]
BAA_1001: surface-layer N-acetylmuramoyl-L-alanine amidase [K01448; EC 3.5.1.28]
BAA_1887: N-acetylmuramoyl-L-alanine amidase, family 3 [K01448; EC 3.5.1.28]
BAA_2503: N-acetylmuramoyl-L-alanine amidase, family 3 [K01448; EC 3.5.1.28]
BAA_2587: N-acetylmuramoyl-L-alanine amidase, family 3 [K01448; EC 3.5.1.28]
BAA_B0049: surface-layer N-acetylmuramoyl-L-alanine amidase [K01448; EC 3.5.1.28]
BAA_4391: conserved hypothetical protein [K19236]
dltA (BAA_1458): D-alanine--poly(phosphoribitol) ligase, subunit 1 [K03367; EC 6.1.1.13]
dltB (BAA_1457): D-alanyl-lipoteichoic acid biosynthesis protein DltB [K03739]
dltC (BAA_1456): D-alanine--poly(phosphoribitol) ligase, subunit 2 [K14188; EC 6.1.1.13]
dltD (BAA_1455): D-alanyl-lipoteichoic acid biosynthesis protein DltD [K03740]
dltD2 (BAA_2908): dltD protein [K03740]
BAA_1554: putative lysylphosphatidylglycerol synthetase MprF [K14205; EC 2.3.2.3]
